AGORA2 Escherichia coli DEC14C, a genome-scale metabolic model of Escherichia coli DEC14C: subsystems with one or two reactions

Zeatin biosynthesis
1. 2-Isopentenyl-diphosphate:ATP delta2-isopentenyltransferase
   ATP + Dimethylallyl diphosphate + H+ ⇌ Isopentenyladenosine-5-triphosphate + Diphosphate  (cytosol)
   Genes: BD97_RS06535 or WP_000764731.1
2. 2-Isopentenyl-diphosphate:ADP delta2-isopentenyltransferase
   ADP + Dimethylallyl diphosphate + H+ ⇌ Isopnetenyladenosine-5-diphosphate + Diphosphate  (cytosol)
   Genes: BD97_RS06535 or WP_000764731.1

Toluene degradation
1. (3S)-3-Hydroxyacyl-CoA:NAD+ oxidoreductase
   (Hydroxymethylphenyl)succinyl-CoA + NAD+ ⇌ Benzoylsuccinyl-CoA + H+ + NADH  (cytosol)
   Genes: BD97_RS10755 or BD97_RS03085
2. 4-Carboxymethyl-4-methylbut-2-en-1,4-olide methylmutase
   4-Methylmuconolactone ⇌ 3-Methylmuconolactone  (cytosol)
   Genes: WP_001295318.1

Carbon fixation pathways in prokaryotes
1. 3-Hydroxypropionyl-CoA hydro-lyase
   3-hydroxypropanoyl-CoA(4-) ⇌ H2O + acryloyl-CoA(4-)  (cytosol)
   Genes: (BD97_RS03085 or BD97_RS10755) or (WP_001069480.1 or BD97_RS13290)

Glycine, serine and threonine metabolism
1. 2-Aminobut-2-enoate aminohydrolase (spontaneous)
   2-Aminobut-2-enoate + H2O ⇌ 2-Oxobutanoate + Ammonium  (cytosol)
   Genes: BD97_RS12865

Ether lipid metabolism
1. Acyl-CoA:1-O-alk-1-enyl-glycero-3-phosphocholine 2-O-acyltransferase
   Acyl coenzyme A + 1-Alkenylglycerophosphocholine ⇌ Choline plasmalogen + CoA + H+  (cytosol)
   Genes: WP_001213855.1

Transport, extracellular
1. Benzamide diffusion extracellular to periplasm
   Benzamide [extracellular space] ⇌ Benzamide [periplasm]

C5-branched dibasic acid metabolism
1. (3S)-citryl-CoA oxaloacetate-lyase (acetyl-CoA-forming)
   (3S)-Citryl-CoA ⇌ Acetyl-CoA + H+ + Oxaloacetate  (cytosol)
   Genes: BD97_RS16955 or WP_000478703.1

Oxidative phosphorylation
1. Cytochrome c peroxidase, EC 1.11.1.5
   2 Ferrocytochrome C + Hydrogen peroxide + 2 H+ → 2 Ferricytochrome c + 2 H2O  (cytosol)
   Genes: WP_000784825.1
2. Inorganic Diphosphatase, EC 3.6.1.1
   H2O + Diphosphate → H+ + 2 phosphate  (cytosol)
   Genes: BD97_RS00770 or WP_000055072.1

Biosynthesis of siderophore group nonribosomal peptides
1. isochorismatase, EC 3.3.2.1
   H2O + Isochorismate → 2,3-Dihydro-2,3-dihydroxybenzoate + Pyruvate  (cytosol)
   Genes: BD97_RS19670
2. 2,3-dihydro-2,3-dihydroxybenzoate dehydrogenase, EC 1.3.1.28
   2,3-Dihydro-2,3-dihydroxybenzoate + NAD+ ⇌ 2,3-Dihydroxybenzoate + H+ + NADH  (cytosol)
   Genes: BD97_RS19665

Nicotine degradation
1. 2,3-Dimethylmalate pyruvate-lyase
   2,3-Dimethylmalate ⇌ Propionate + Pyruvate  (cytosol)
   Genes: WP_000639996.1

Primary amine metabolism
1. NADH:trimethylamine-N-oxide oxidoreductase, irreversible
   FAD + H2O + trimethylamine → FADH2 + H+ + Trimethylamine N-oxide  (cytosol)
   Genes: BD97_RS13185 or BD97_RS17410 or BD97_RS13190
2. NADH:trimethylamine-N-oxide oxidorductase, irreversible
   2 H+ + NADH + Trimethylamine N-oxide → H2O + NAD+ + trimethylamine  (cytosol)
   Genes: BD97_RS13185 or BD97_RS17410 or BD97_RS13190

Diterpenoid biosynthesis
1. (Gibberellin-9),2-oxoglutarate:oxygen oxidoreductase (3beta-hydroxylating)
   2-Oxoglutarate + Gibberellin A9 + O2 ⇌ CO2 + Gibberellin A4 + Succinate  (cytosol)
   Genes: WP_000004011.1
2. (Gibberellin-20),2-oxoglutarate:oxygen oxidoreductase (3beta-hydroxylating)
   2-Oxoglutarate + Gibberellin 20 + O2 → CO2 + Gibberellin 1 + Succinate  (cytosol)
   Genes: WP_000004011.1

Heparan sulfate degradation
1. B-galactosidase (Lactulose)
   H2O + Lactulose → D-Fructose + D-Galactose  (cytosol)
   Genes: 868203.3.470_12.peg

tRNA Charging
1. glutamyl-tRNA reductase, EC 1.2.1.70
   L-Glutamyl-tRNA(Glu) + H+ + NADPH → L-Glutamate 1-semialdehyde + NADP+ + tRNA (Glu)  (cytosol)
   Genes: BD97_RS16540 or WP_000173200.1
2. Glutamyl-tRNA synthetase, EC 6.1.1.17
   ATP + L-glutamate + tRNA (Glu) → AMP + L-Glutamyl-tRNA(Glu) + Diphosphate  (cytosol)
   Genes: BD97_RS10540

Glycosphingolipid metabolism
1. Beta-Galactosidase, EC 3.2.1.23
   gibberellin A1(1-) + H2O → GA2 + D-Galactose  (cytosol)
   Genes: BD97_RS20990

Arachidonic acid metabolism
1. Glutathione Peroxidase, EC 1.11.1.9
   5(S)-HPETE(1-) + 2 Reduced glutathione → 5(S)-HETE + Oxidized glutathione + H2O  (cytosol)
   Genes: BD97_RS14185 or WP_001154183.1

Bile acid synthesis
1. Propanoyl Coenzyme A C-Acyltransferase cytosolic
   3a,7a-Dihydroxy-5b-24-oxocholestanoyl-CoA + CoA → chenodeoxycholoyl coenzyme a + Propanoyl-CoA  (cytosol)
   Genes: WP_001342766.1 or BD97_RS21000
2. Alcohol Dehydrogenase Bile Acid Biosynthesis
   NAD+ + 5beta-cholestane-3alpha,7alpha,26-triol ⇌ H+ + NADH + 3alpha,7alpha-dihydroxy-5beta-cholestan-26-al  (cytosol)
   Genes: WP_000737352.1 or BD97_RS04585 or BD97_RS16385 or BD97_RS00610 or WP_001345756.1 or BD97_RS21080 or BD97_RS15425

Histone phosphorylation
1. [Protein]-L-serine epimerase
   Protein serine ⇌ [Protein]-D-serine  (cytosol)
   Genes: WP_001297798.1 or BD97_RS02225
2. ATP:protein-L-histidine N(pi)-phosphotransferase
   ATP + Protein histidine → ADP + H+ + Protein N-pros-phosphohistidine  (cytosol)
   Genes: WP_000095707.1 or BD97_RS10990 or BD97_RS06825

Limonene and pinene degradation
1. cis-2-Methyl-5-isopropylhexa-2,5-dienal dehydrogenase
   cis-2-Methyl-5-isopropylhexa-2,5-dienal + H2O + NAD+ ⇌ cis-2-Methyl-5-isopropylhexa-2,5-dienoic acid + 2 H+ + NADH  (cytosol)
   Genes: WP_000799956.1 or WP_001289162.1 or BD97_RS05395
2. trans-2-Methyl-5-isopropylhexa-2,5-dienal dehydrogenase
   H2O + NAD+ + trans-2-Methyl-5-isopropylhexa-2,5-dienal ⇌ 2 H+ + NADH + trans-2-Methyl-5-isopropylhexa-2,5-dienoic acid  (cytosol)
   Genes: WP_001289162.1 or BD97_RS05395 or WP_000799956.1

Naphthalene degradation
1. Spore photoproduct lyase (EC 4.1.99.-)
   2-Methylnaphthalene + Fumarate → Naphthyl-2-methyl-succinic acid  (cytosol)
   Genes: WP_001076997.1
2. Acetyl-CoA:acetoacetyl-CoA transferase, alpha subunit (EC 2.8.3.8), EC 2.8.3.-
   Naphthyl-2-methyl-succinic acid + Succinyl-CoA ⇌ Naphthyl-2-methyl-succinyl-CoA + Succinate  (cytosol)
   Genes: (BD97_RS11330 or BD97_RS14265) and (BD97_RS11325 or BD97_RS14265)

D-Arginine and D-ornithine metabolism
1. Ornithine racemase
   Ornithine ⇌ D-ornithinium(1+)  (cytosol)
   Genes: BD97_RS03085 or BD97_RS10755

Cyanoamino acid metabolism
1. (Z)-phenylacetaldehyde-oxime hydro-lyase
   (Z)-Phenylacetaldehyde oxime ⇌ Benzyl cyanide + H2O  (cytosol)
   Genes: BD97_RS01780

CoA catabolism
1. (R)-Pantetheine Amidohydrolase, EC 3.5.1.92
   H2O + pantetheine → cysteaminium + (R)-Pantothenate  (cytosol)
   Genes: WP_000368492.1 or BD97_RS13780
2. ATP:Pantothenate 4-Phosphotransferase, EC 2.7.1.33
   N-[(R)-pantothenoyl]-L-cysteinate + ATP ⇌ N-((R)-4-Phosphopantothenoyl)-L-cysteine + ADP + H+  (cytosol)
   Genes: BD97_RS02170

Lipoate metabolism
1. RE1944, EC 2.3.1.65
   ATP + Lipoate ⇌ lipoyl-AMP(1-) + Diphosphate  (cytosol)
   Genes: BD97_RS00125 or BD97_RS00120

Carbon fixation in photosynthetic organisms
1. Sedoheptulose 1,7-bisphosphate 1-phosphohydrolase
   H2O + Sedoheptulose 1,7-bisphosphate → phosphate + Sedoheptulose 7-phosphate  (cytosol)
   Genes: BD97_RS12360

Isoquinoline alkaloid biosynthesis
1. S-Adenosyl-L-methionine:unsaturated-phospholipid methyltransferase
   S-Adenosyl-L-methionine + Phospholipid olefinic fatty acid ⇌ S-Adenosyl-L-homocysteine + H+ + Phospholipid methylene fatty acid  (cytosol)
   Genes: BD97_RS03140

Selenoamino acid metabolism
1. Selenophosphate Synthase, EC 2.7.9.3
   ATP + H2O + Selenide → AMP + phosphate + Selenophosphate  (cytosol)
   Genes: BD97_RS13685 or (WP_001297658.1 or WP_000371934.1)